Cardiolipin Biosynthesis CL(16:0/i-16:0/17:0/17:0) (SMP0437572)

Organism: Homo sapiens
Category: Metabolite Pathway / Metabolic

Reactions among these elements
1. Dihydroxyacetone phosphate + NADH => Glycerol 3-phosphate + NAD; catalyst: Glycerol-3-phosphate dehydrogenase [NAD(+)], cytoplasmic (GPD1)

Proteins
Glycerol-3-phosphate dehydrogenase [NAD(+)], cytoplasmic (GPD1, P21695); 1-Acyl-sn-glycerol-3-phosphate acyltransferase epsilon (AGPAT5, Q9NUQ2); Phosphatidate cytidylyltransferase 2 (CDS2, O95674); CDP-diacylglycerol--glycerol-3-phosphate 3-phosphatidyltransferase, mitochondrial (PGS1, Q32NB8); Phosphatidylglycerophosphatase and protein-tyrosine phosphatase 1 (PTPMT1, Q8WUK0); Cardiolipin synthase (CRLS1, Q9UJA2); Glycerol-3-phosphate acyltransferase

Genes in the diagram
GPAM

Metabolites
Coenzyme A; Cytidine monophosphate; Cytidine triphosphate; Dihydroxyacetone phosphate; Glycerol 3-phosphate; Hydrogen Ion; Isohexadecanoyl-CoA; LysoPA(16:0/0:0); NAD; NADH; PG(16:0/16:0); Phosphate; Pyrophosphate; Water

Summary
Cardiolipin (CL) is an important component of the inner mitochondrial membrane where it constitutes about 20% of the total lipid composition. It is essential for the optimal function of numerous enzymes that are involved in mitochondrial energy metabolism (Wikipedia). Cardiolipin biosynthesis occurs mainly in the mitochondria, but there also exists an alternative synthesis route for CDP-diacylglycerol that takes place in the endoplasmic reticulum. This second route may supplement this pathway. All membrane-localized enzymes are coloured dark green in the image. First, dihydroxyacetone phosphate (or glycerone phosphate) from glycolysis is used by the cytosolic enzyme glycerol-3-phosphate dehydrogenase [NAD(+)] to synthesize sn-glycerol 3-phosphate. Second, the mitochondrial outer membrane enzyme glycerol-3-phosphate acyltransferase esterifies an acyl-group to the sn-1 position of sn-glycerol 3-phosphate to form 1-acyl-sn-glycerol 3-phosphate (lysophosphatidic acid or LPA). Third, the enzyme 1-acyl-sn-glycerol-3-phosphate acyltransferase converts LPA into phosphatidic acid (PA or 1,2-diacyl-sn-glycerol 3-phosphate) by esterifying an acyl-group to the sn-2 position of the glycerol backbone. PA is then transferred to the inner mitochondrial membrane to continue cardiolipin synthesis. Fourth, magnesium-dependent phosphatidate cytidylyltransferase catalyzes the conversion of PA into CDP-diacylglycerol. Fifth, CDP-diacylglycerol--glycerol-3-phosphate 3-phosphatidyltransferase synthesizes phosphatidylglycerophosphate (PGP). Sixth, phosphatidylglycerophosphatase and protein-tyrosine phosphatase dephosphorylates PGP to form phosphatidylglycerol (PG). Last, cardiolipin synthase catalyzes the synthesis of cardiolipin by transferring a phosphatidyl group from a second CDP-diacylglycerol to PG. It requires a divalent metal cation cofactor.

References
PMID 16678169, PMID 21173190, PMID 22409430, PMID 16460752, PMID 24549054, PMID 7772607, PMID 14702039, PMID 17974005